Model Exported from COBRA Toolbox (emilpaulitz/PCM): MetaCyc:D-galactose detoxification
Organism: an organism or community that the file does not name
6 reactions.

- Uridine triphosphate + alpha-D-Galactose 1-phosphate -> Diphosphate, Pyrophosphate + UDP-alpha-D-galactose + H+, proton in the chloroplast. UTP:alpha-D-galactose-1-phosphate uridylyltransferase, no gene assigned. Evidence and GPR from Uniprot or BRENDA
- Diphosphate, Pyrophosphate + UDP-alpha-D-galactose + H+, proton -> Uridine triphosphate + alpha-D-Galactose 1-phosphate in the chloroplast. UTP:alpha-D-galactose-1-phosphate uridylyltransferase (reversible), no gene assigned. Evidence and GPR from Uniprot or BRENDA
- Adenosine 5-diphosphate + alpha-D-Galactose 1-phosphate -> Adenosine 5-triphosphate + H+, proton + alpha-D-Galactose in the chloroplast. ATP:alpha-D-galactose 1-phosphotransferase (reversible), no gene assigned. Evidence and GPR from Uniprot or BRENDA
- Adenosine 5-triphosphate + H+, proton + alpha-D-Galactose -> Adenosine 5-diphosphate + alpha-D-Galactose 1-phosphate in the chloroplast. ATP:alpha-D-galactose 1-phosphotransferase, no gene assigned. Evidence and GPR from Uniprot or BRENDA
- UDP-alpha-D-galactose -> UDP-Glucose in the chloroplast. UDPG epimerase (reversible) (EC 5.1.3.2), no gene assigned.
- UDP-Glucose -> UDP-alpha-D-galactose in the chloroplast. UDPG epimerase (EC 5.1.3.2), no gene assigned.